Metabolic pathways - Enterobacter sp. PGRG2 (part 9 of 9)
KEGG pathway enj01100
Organism: Enterobacter sp. PGRG2 (Prokaryotes > Bacteria > Enterobacteria > Enterobacter)
Genes are placed on KEGG's reference pathway by orthology. The organism may not use every step.

Further reactions:
  Pyridoxal <=> Pyridoxine. Pyridoxine + NADP+ <=> Pyridoxal + NADPH + H+ (R01708, EC 1.1.1.65). Catalysed by pyridoxine 4-dehydrogenase: QRD42_15125.
  Pyridoxal <=> Pyridoxamine. Pyridoxamine + H2O + Oxygen <=> Pyridoxal + Ammonia + Hydrogen peroxide (R01710, EC 1.4.3.5). Catalysed by pyridoxamine 5'-phosphate oxidase: pdxH.
  Pyridoxal <=> Pyridoxine. Pyridoxine + Oxygen <=> Pyridoxal + Hydrogen peroxide (R01711, EC 1.4.3.5). Catalysed by pyridoxamine 5'-phosphate oxidase: pdxH.
  (R)-S-Lactoylglutathione <=> (R)-Lactate. (R)-S-Lactoylglutathione + H2O <=> Glutathione + (R)-Lactate (R01736, EC 3.1.2.6). Catalysed by hydroxyacylglutathione hydrolase: gloB (QRD42_08990), QRD42_12355.
  2-Keto-D-gluconic acid <=> D-Gluconic acid. D-Gluconic acid + NADP+ <=> 2-Keto-D-gluconic acid + NADPH + H+ (R01739, EC 1.1.1.215). Catalysed by glyoxylate/hydroxypyruvate/2-ketogluconate reductase: ghrB.
  O-Acetyl-L-homoserine <=> L-Homoserine. Acetyl-CoA + L-Homoserine <=> CoA + O-Acetyl-L-homoserine (R01776, EC 2.3.1.31). Catalysed by homoserine O-succinyltransferase/O-acetyltransferase: metA.
  Quinate <=> 3-Dehydroquinate. Quinate + PQQ <=> PQQH2 + 3-Dehydroquinate (R01873, EC 1.1.5.8). Catalysed by quinate dehydrogenase (quinone): QRD42_15030.
  O-Acetyl-L-homoserine <=> L-Homocysteine. O-Acetyl-L-homoserine + Thiosulfate + Thioredoxin + H+ <=> L-Homocysteine + Sulfite + Thioredoxin disulfide + Acetate (R02026). Catalysed by cystathionine gamma-synthase: metB.
  Mannitol <=> D-Mannitol 1-phosphate. D-Mannitol 1-phosphate + H2O <=> Mannitol + Orthophosphate (R02167, EC 3.1.3.22). Catalysed by mannitol-1-/sugar-/sorbitol-6-phosphatase: QRD42_18335; mannitol-1-/sugar-/sorbitol-6-/2-deoxyglucose-6-phosphatase: hxpB (QRD42_13475).
  D-Mannitol 1-phosphate <=> D-Fructose 6-phosphate. D-Mannitol 1-phosphate + NAD+ <=> D-Fructose 6-phosphate + NADH + H+ (R00758, EC 1.1.1.17). Catalysed by mannitol-1-phosphate 5-dehydrogenase: mtlD (QRD42_04275).
  (S)-Lactaldehyde <=> (S)-Lactate. (S)-Lactaldehyde + NAD+ + H2O <=> (S)-Lactate + NADH + H+ (R01446, EC 1.2.1.22). Catalysed by lactaldehyde dehydrogenase / glycolaldehyde dehydrogenase: aldA.
  (S)-Lactaldehyde <=> Methylglyoxal. (S)-Lactaldehyde + NAD+ <=> Methylglyoxal + NADH + H+ (R10715, EC 1.1.1.6). Catalysed by glycerol dehydrogenase: QRD42_05470.
  Arachidonate <=> Phosphatidylcholine. Phosphatidylcholine + H2O <=> 1-Acyl-sn-glycero-3-phosphocholine + Arachidonate (R01317, EC 3.1.1.4). Catalysed by phospholipase A1/A2: pldA.
  Nicotinamide-beta-riboside <=> Nicotinamide. Nicotinamide-beta-riboside + Orthophosphate <=> Nicotinamide + alpha-D-Ribose 1-phosphate (R02294, EC 2.4.2.1). Catalysed by purine-nucleoside phosphorylase: xapA; purine-nucleoside phosphorylase: deoD.
  Nicotinamide-beta-riboside <=> Nicotinamide D-ribonucleotide. Nicotinamide D-ribonucleotide + H2O <=> Nicotinamide-beta-riboside + Orthophosphate (R02323, EC 3.1.3.5). Catalysed by 5'-nucleotidase: QRD42_10825; 5'/3'-nucleotidase: surE; 5'-nucleotidase / UDP-sugar diphosphatase: ushA.
  Nicotinamide D-ribonucleotide <=> NAD+. NAD+ + H2O <=> AMP + Nicotinamide D-ribonucleotide (R00103, EC 3.6.1.22, 3.6.1.9). Catalysed by NAD+ diphosphatase: nudC; nucleoside triphosphate diphosphatase: mazG.
  Nicotinamide D-ribonucleotide <=> NAD+. ATP + Nicotinamide D-ribonucleotide <=> Diphosphate + NAD+ (R00137, EC 2.7.7.1, 2.7.7.18). Catalysed by nicotinate-nucleotide adenylyltransferase: nadD; HTH-type transcriptional regulator, transcriptional repressor of NAD biosynthesis genes: nadR.
  Nicotinamide D-ribonucleotide <=> Nicotinate D-ribonucleotide. Nicotinamide D-ribonucleotide + H2O <=> Nicotinate D-ribonucleotide + Ammonia (R02322, EC 3.5.1.42). Catalysed by nicotinamide-nucleotide amidase: pncC (QRD42_00270).
  Nicotinamide-beta-riboside <=> Nicotinamide D-ribonucleotide. ATP + Nicotinamide-beta-riboside <=> ADP + Nicotinamide D-ribonucleotide (R02324, EC 2.7.1.22). Catalysed by HTH-type transcriptional regulator, transcriptional repressor of NAD biosynthesis genes: nadR.
  L-Rhamnose <=> L-Rhamnulose (R02437, EC 5.3.1.14). Catalysed by L-rhamnose isomerase: QRD42_05295.
  L-Rhamnulose <=> L-Rhamnulose 1-phosphate. ATP + L-Rhamnulose <=> ADP + L-Rhamnulose 1-phosphate (R03014, EC 2.7.1.5). Catalysed by rhamnulokinase: rhaB.
  L-Rhamnulose 1-phosphate <=> Glycerone phosphate. L-Rhamnulose 1-phosphate <=> Glycerone phosphate + (S)-Lactaldehyde (R02263, EC 4.1.2.19). Catalysed by rhamnulose-1-phosphate aldolase: rhaD.
  Deoxycytidine <=> Deoxyuridine. Deoxycytidine + H2O <=> Deoxyuridine + Ammonia (R02485, EC 3.5.4.5). Catalysed by cytidine deaminase: cdd.
  Deoxyuridine <=> dUMP. ATP + Deoxyuridine <=> ADP + dUMP (R02099, EC 2.7.1.21). Catalysed by thymidine kinase: tdk.
  Deoxyuridine <=> dUMP. dUMP + H2O <=> Deoxyuridine + Orthophosphate (R02102, EC 3.1.3.5, 3.1.3.89, 3.1.3.-). Catalysed by 5'-nucleotidase: QRD42_10825; 5'/3'-nucleotidase: surE; 5'-deoxynucleotidase: yfbR; pyrimidine 5'-nucleotidase: yjjG; 5'-nucleotidase / UDP-sugar diphosphatase: ushA.
  Deoxyuridine <=> Uracil. Deoxyuridine + Orthophosphate <=> Uracil + 2-Deoxy-D-ribose 1-phosphate (R02484, EC 2.4.2.3, 2.4.2.4, 2.4.2.1). Catalysed by uridine phosphorylase: udp; thymidine phosphorylase: deoA; purine-nucleoside phosphorylase: xapA; purine-nucleoside phosphorylase: deoD.
  (R)-Lactaldehyde <=> Methylglyoxal. (R)-Lactaldehyde + NAD+ <=> Methylglyoxal + NADH + H+ (R02527, EC 1.1.1.79). Catalysed by glyoxylate/hydroxypyruvate reductase: ghrA.
  (R)-S-Lactoylglutathione <=> Methylglyoxal. (R)-S-Lactoylglutathione <=> Glutathione + Methylglyoxal (R02530, EC 4.4.1.5). Catalysed by lactoylglutathione lyase: gloA (QRD42_13755).
  Mannitol <=> D-Mannitol 1-phosphate. Protein N(pi)-phospho-L-histidine + Mannitol <=> Protein histidine + D-Mannitol 1-phosphate (R02704, EC 2.7.1.197). Catalysed by mannitol PTS system EIICBA or EIICB component: QRD42_04270.
  beta-D-Fructose 6-phosphate <=> alpha-D-Glucose 6-phosphate. alpha-D-Glucose 6-phosphate <=> beta-D-Fructose 6-phosphate (R02740, EC 5.3.1.9). Catalysed by glucose-6-phosphate isomerase: pgi; glucose-6-phosphate isomerase, archaeal: QRD42_08005.
  2-Deoxy-D-ribose 1-phosphate <=> 2-Deoxy-D-ribose 5-phosphate (R02749, EC 5.4.2.7). Catalysed by phosphopentomutase: deoB.
  2-Deoxy-D-ribose 5-phosphate <=> D-Glyceraldehyde 3-phosphate. 2-Deoxy-D-ribose 5-phosphate <=> D-Glyceraldehyde 3-phosphate + Acetaldehyde (R01066, EC 4.1.2.4). Catalysed by deoxyribose-phosphate aldolase: deoC (QRD42_07795).
  2-Deoxy-D-ribose 5-phosphate <=> Deoxyribose. 2-Deoxy-D-ribose 5-phosphate + ADP <=> Deoxyribose + ATP (R02750, EC 2.7.1.15, 2.7.1.229). Catalysed by ribokinase: rbsK.
  3-Oxoacyl-[acyl-carrier protein] <=> (3R)-3-Hydroxyacyl-[acyl-carrier protein]. (3R)-3-Hydroxyacyl-[acyl-carrier protein] + NADP+ <=> 3-Oxoacyl-[acyl-carrier protein] + NADPH + H+ (R02767, EC 1.1.1.100). Catalysed by 3-oxoacyl-[acyl-carrier protein] reductase: fabG.
  (3R)-3-Hydroxyacyl-[acyl-carrier protein] <=> trans-2,3-Dehydroacyl-[acyl-carrier protein]. (3R)-3-Hydroxyacyl-[acyl-carrier protein] <=> trans-2,3-Dehydroacyl-[acyl-carrier protein] + H2O (R10208, EC 4.2.1.59). Catalysed by 3-hydroxyacyl-[acyl-carrier protein] dehydratase / trans-2-decenoyl-[acyl-carrier protein] isomerase: fabA; 3-hydroxyacyl-[acyl-carrier-protein] dehydratase: fabZ.
  UDP-N-acetylmuramoyl-L-alanine <=> UDP-N-acetylmuramoyl-L-alanyl-D-glutamate. ATP + UDP-N-acetylmuramoyl-L-alanine + D-Glutamate <=> ADP + Orthophosphate + UDP-N-acetylmuramoyl-L-alanyl-D-glutamate (R02783, EC 6.3.2.9). Catalysed by UDP-N-acetylmuramoylalanine--D-glutamate ligase: murD (QRD42_08355).
  UDP-N-acetylmuramoyl-L-alanyl-gamma-D-glutamyl-L-lysine <=> UDPMurNAc(oyl-L-Ala-D-gamma-Glu-L-Lys-D-Ala-D-Ala). ATP + UDP-N-acetylmuramoyl-L-alanyl-gamma-D-glutamyl-L-lysine + D-Alanyl-D-alanine <=> ADP + Orthophosphate + UDPMurNAc(oyl-L-Ala-D-gamma-Glu-L-Lys-D-Ala-D-Ala) (R04573, EC 6.3.2.10). Catalysed by UDP-N-acetylmuramoyl-tripeptide--D-alanyl-D-alanine ligase: murF.
  UDPMurNAc(oyl-L-Ala-D-gamma-Glu-L-Lys-D-Ala-D-Ala) <=> MurAc(oyl-L-Ala-D-gamma-Glu-L-Lys-D-Ala-D-Ala)-diphospho-undecaprenol. UDPMurNAc(oyl-L-Ala-D-gamma-Glu-L-Lys-D-Ala-D-Ala) + di-trans,poly-cis-Undecaprenyl phosphate <=> UMP + MurAc(oyl-L-Ala-D-gamma-Glu-L-Lys-D-Ala-D-Ala)-diphospho-undecaprenol (R05629, EC 2.7.8.13). Catalysed by phospho-N-acetylmuramoyl-pentapeptide-transferase: mraY.
  MurAc(oyl-L-Ala-D-gamma-Glu-L-Lys-D-Ala-D-Ala)-diphospho-undecaprenol <=> Undecaprenyl-diphospho-N-acetylmuramoyl-(N-acetylglucosamine)-L-alanyl-gamma-D-glutamyl-L-lysyl-D-alanyl-D-alanine. MurAc(oyl-L-Ala-D-gamma-Glu-L-Lys-D-Ala-D-Ala)-diphospho-undecaprenol + UDP-N-acetyl-alpha-D-glucosamine <=> Undecaprenyl-diphospho-N-acetylmuramoyl-(N-acetylglucosamine)-L-alanyl-gamma-D-glutamyl-L-lysyl-D-alanyl-D-alanine + UDP (R05662, EC 2.4.1.227). Catalysed by UDP-N-acetylglucosamine--N-acetylmuramyl-(pentapeptide) pyrophosphoryl-undecaprenol N-acetylglucosamine transferase: murG.
  XTP <=> Xanthosine 5'-phosphate. XTP + H2O <=> Xanthosine 5'-phosphate + Diphosphate (R02720, EC 3.6.1.66). Catalysed by XTP/dITP diphosphohydrolase: QRD42_08130.
  Pantetheine <=> Pantetheine 4'-phosphate. ATP + Pantetheine <=> ADP + Pantetheine 4'-phosphate (R02971, EC 2.7.1.33). Catalysed by type I pantothenate kinase: coaA.
  3-Mercaptolactate <=> Mercaptopyruvate. 3-Mercaptolactate + NAD+ <=> Mercaptopyruvate + NADH + H+ (R03104, EC 1.1.1.27). Catalysed by L-lactate dehydrogenase: QRD42_14415.
  UDP-N-acetylmuramoyl-L-alanine <=> UDP-N-acetylmuramate. ATP + UDP-N-acetylmuramate + L-Alanine <=> ADP + Orthophosphate + UDP-N-acetylmuramoyl-L-alanine (R03193, EC 6.3.2.8). Catalysed by UDP-N-acetylmuramate--alanine ligase: murC (QRD42_08370).
  O-Acetyl-L-homoserine <=> L-Cystathionine. O-Acetyl-L-homoserine + L-Cysteine <=> L-Cystathionine + Acetate (R03217, EC 2.5.1.48). Catalysed by cystathionine gamma-synthase: metB.
  2',3'-Cyclic AMP <=> 3'-AMP. 2',3'-Cyclic AMP + H2O <=> 3'-AMP (R03537, EC 3.1.4.16). Catalysed by 2',3'-cyclic-nucleotide 2'-phosphodiesterase / 3'-nucleotidase: QRD42_07155.
  3'-AMP <=> Adenosine. 3'-AMP + H2O <=> Adenosine + Orthophosphate (R01562, EC 3.1.3.6). Catalysed by 2',3'-cyclic-nucleotide 2'-phosphodiesterase / 3'-nucleotidase: QRD42_07155; 5'/3'-nucleotidase: surE.
  2',3'-Cyclic UMP <=> 3'-UMP. 2',3'-Cyclic UMP + H2O <=> 3'-UMP (R03538, EC 3.1.4.16). Catalysed by 2',3'-cyclic-nucleotide 2'-phosphodiesterase / 3'-nucleotidase: QRD42_07155.
  3'-UMP <=> Uridine. 3'-UMP + H2O <=> Uridine + Orthophosphate (R01877, EC 3.1.3.6). Catalysed by 2',3'-cyclic-nucleotide 2'-phosphodiesterase / 3'-nucleotidase: QRD42_07155; 5'/3'-nucleotidase: surE.
  Carbamate <=> Carbamoyl phosphate. ATP + Carbamate <=> ADP + Carbamoyl phosphate (R01395, EC 2.7.2.2, 6.3.5.5). Catalysed by carbamate kinase: QRD42_07405; carbamoyl-phosphate synthase large subunit: carB; carbamoyl-phosphate synthase small subunit: carA.
  L-Selenocysteine <=> L-Alanine + Hydrogen selenide. L-Selenocysteine + Reduced acceptor <=> Hydrogen selenide + L-Alanine + Acceptor (R03599, EC 4.4.1.16). Catalysed by cysteine desulfurase / selenocysteine lyase: sufS (QRD42_13650).
  Hydrogen selenide <=> Selenophosphoric acid. ATP + Hydrogen selenide + H2O <=> AMP + Selenophosphoric acid + Orthophosphate (R03595, EC 2.7.9.3). Catalysed by selenide, water dikinase: selD (QRD42_13345).
  Selenophosphoric acid <=> L-Selenocysteinyl-tRNA(Sec). L-Seryl-tRNA(Sec) + Selenophosphoric acid <=> L-Selenocysteinyl-tRNA(Sec) + Orthophosphate (R08219, EC 2.9.1.1). Catalysed by L-seryl-tRNA(Ser) seleniumtransferase: selA (QRD42_04260), QRD42_07315.
  Linoleate <=> Phosphatidylcholine. Phosphatidylcholine + H2O <=> 1-Acyl-sn-glycero-3-phosphocholine + Linoleate (R07064, EC 3.1.1.4). Catalysed by phospholipase A1/A2: pldA.
  Glutaminyl-tRNA <=> L-Glutamine. ATP + L-Glutamine + tRNA(Gln) <=> AMP + Diphosphate + Glutaminyl-tRNA (R03652, EC 6.1.1.18). Catalysed by glutaminyl-tRNA synthetase: glnS (QRD42_10850).
  Phylloquinone <=> Phylloquinol. Phylloquinone + NADH + H+ <=> Phylloquinol + NAD+ (R03816, EC 1.6.5.2). Catalysed by NAD(P)H dehydrogenase (quinone): QRD42_07550; NAD(P)H dehydrogenase (quinone): wrbA; NAD(P)H dehydrogenase (quinone): QRD42_07145.
  2',3'-Cyclic CMP <=> 3'-CMP. 2',3'-Cyclic CMP + H2O <=> 3'-CMP (R03929, EC 3.1.4.16). Catalysed by 2',3'-cyclic-nucleotide 2'-phosphodiesterase / 3'-nucleotidase: QRD42_07155.
  3'-CMP <=> Cytidine. 3'-CMP + H2O <=> Cytidine + Orthophosphate (R02370, EC 3.1.3.6). Catalysed by 2',3'-cyclic-nucleotide 2'-phosphodiesterase / 3'-nucleotidase: QRD42_07155; 5'/3'-nucleotidase: surE.
  3-Hydroxyisovaleryl-CoA <=> 3-Methylcrotonyl-CoA. 3-Hydroxyisovaleryl-CoA <=> 3-Methylcrotonyl-CoA + H2O (R04137, EC 4.2.1.17). Catalysed by 3-hydroxyacyl-CoA dehydrogenase / enoyl-CoA hydratase / 3-hydroxybutyryl-CoA epimerase: fadJ; 3-hydroxyacyl-CoA dehydrogenase / enoyl-CoA hydratase / 3-hydroxybutyryl-CoA epimerase / enoyl-CoA isomerase: fadB.
  alpha-D-Galactosyl-(1->4)-beta-D-galactosyl-(1->4)-beta-D-glucosyl-(1<->1)-ceramide <=> Lactosylceramide. alpha-D-Galactosyl-(1->4)-beta-D-galactosyl-(1->4)-beta-D-glucosyl-(1<->1)-ceramide + H2O <=> D-Galactose + Lactosylceramide (R03618, EC 3.2.1.22). Catalysed by alpha-galactosidase: QRD42_05220.
  (2S,3S)-3-Hydroxy-2-methylbutanoyl-CoA <=> 2-Methylacetoacetyl-CoA. (2S,3S)-3-Hydroxy-2-methylbutanoyl-CoA + NAD+ <=> 2-Methylacetoacetyl-CoA + NADH + H+ (R04203, EC 1.1.1.35). Catalysed by 3-hydroxyacyl-CoA dehydrogenase / enoyl-CoA hydratase / 3-hydroxybutyryl-CoA epimerase: fadJ; 3-hydroxyacyl-CoA dehydrogenase / enoyl-CoA hydratase / 3-hydroxybutyryl-CoA epimerase / enoyl-CoA isomerase: fadB.
  (2S,3S)-3-Hydroxy-2-methylbutanoyl-CoA <=> 2-Methylbut-2-enoyl-CoA. (2S,3S)-3-Hydroxy-2-methylbutanoyl-CoA <=> 2-Methylbut-2-enoyl-CoA + H2O (R04204, EC 4.2.1.17). Catalysed by 3-hydroxyacyl-CoA dehydrogenase / enoyl-CoA hydratase / 3-hydroxybutyryl-CoA epimerase: fadJ; 3-hydroxyacyl-CoA dehydrogenase / enoyl-CoA hydratase / 3-hydroxybutyryl-CoA epimerase / enoyl-CoA isomerase: fadB.
  Se-Methyl-L-selenocysteine <=> Methaneselenol. Se-Methyl-L-selenocysteine + H2O <=> Pyruvate + Ammonia + Methaneselenol (R09366, EC 4.4.1.1). Catalysed by cystathionine gamma-lyase: QRD42_01080.
  L-Selenocysteine <=> L-Selenocystathionine. O-Phosphorylhomoserine + L-Selenocysteine <=> L-Selenocystathionine + Orthophosphate (R04944, EC 2.5.1.48). Catalysed by cystathionine gamma-synthase: metB.
  L-Selenocystathionine <=> Selenohomocysteine. L-Selenocystathionine + H2O <=> Selenohomocysteine + Ammonia + Pyruvate (R04941, EC 4.4.1.13). Catalysed by cysteine-S-conjugate beta-lyase: metC; cysteine-S-conjugate beta-lyase: QRD42_13900.
  Selenohomocysteine <=> L-Selenomethionine. Selenohomocysteine + 5-Methyltetrahydropteroyltri-L-glutamate <=> L-Selenomethionine + Tetrahydropteroyltri-L-glutamate (R09365, EC 2.1.1.13, 2.1.1.14). Catalysed by 5-methyltetrahydrofolate--homocysteine methyltransferase: metH; 5-methyltetrahydropteroyltriglutamate--homocysteine methyltransferase: metE.
  L-Selenomethionine <=> Methaneselenol. L-Selenomethionine + H2O <=> Methaneselenol + Ammonia + 2-Oxobutanoate (R04770, EC 4.4.1.1). Catalysed by cystathionine gamma-lyase: QRD42_01080.
  L-Selenomethionine <=> Selenomethionyl-tRNA(Met). ATP + L-Selenomethionine + tRNA(Met) <=> AMP + Diphosphate + Selenomethionyl-tRNA(Met) (R04773, EC 6.1.1.10). Catalysed by methionyl-tRNA synthetase: metG (QRD42_17725).
  L-Selenocysteine <=> L-Selenocystathionine. O-Succinyl-L-homoserine + L-Selenocysteine <=> L-Selenocystathionine + Succinate (R04946, EC 2.5.1.48). Catalysed by cystathionine gamma-synthase: metB.
  2',3'-Cyclic GMP <=> Guanosine 3'-phosphate. 2',3'-Cyclic GMP + H2O <=> Guanosine 3'-phosphate (R05135, EC 3.1.4.16). Catalysed by 2',3'-cyclic-nucleotide 2'-phosphodiesterase / 3'-nucleotidase: QRD42_07155.
  Guanosine 3'-phosphate <=> Guanosine. Guanosine 3'-phosphate + H2O <=> Guanosine + Orthophosphate (R02148, EC 3.1.3.6). Catalysed by 2',3'-cyclic-nucleotide 2'-phosphodiesterase / 3'-nucleotidase: QRD42_07155; 5'/3'-nucleotidase: surE.
  trans-3-Chloroallyl aldehyde <=> trans-3-Chloro-2-propene-1-ol. trans-3-Chloro-2-propene-1-ol + NAD+ <=> trans-3-Chloroallyl aldehyde + NADH + H+ (R05233, EC 1.1.1.1). Catalysed by S-(hydroxymethyl)glutathione dehydrogenase / alcohol dehydrogenase: QRD42_15040; acetaldehyde dehydrogenase / alcohol dehydrogenase: adhE; alcohol dehydrogenase: fucO.
  cis-3-Chloroallyl aldehyde <=> cis-3-Chloro-2-propene-1-ol. cis-3-Chloro-2-propene-1-ol + NAD+ <=> cis-3-Chloroallyl aldehyde + NADH + H+ (R05234, EC 1.1.1.1). Catalysed by S-(hydroxymethyl)glutathione dehydrogenase / alcohol dehydrogenase: QRD42_15040; acetaldehyde dehydrogenase / alcohol dehydrogenase: adhE; alcohol dehydrogenase: fucO.
  cis-2-Chloro-4-carboxymethylenebut-2-en-1,4-olide <=> 2-Chloromaleylacetate. cis-2-Chloro-4-carboxymethylenebut-2-en-1,4-olide + H2O <=> 2-Chloromaleylacetate (R05511, EC 3.1.1.45). Catalysed by carboxymethylenebutenolidase: QRD42_05985.
  D-Galactarate <=> 5-Dehydro-4-deoxy-D-glucarate. D-Galactarate <=> 5-Dehydro-4-deoxy-D-glucarate + H2O (R05608, EC 4.2.1.42). Catalysed by galactarate dehydratase: garD (QRD42_02230).
  Reduced riboflavin <=> Riboflavin. Reduced riboflavin + NADP+ <=> Riboflavin + NADPH + H+ (R05707, EC 1.5.1.41). Catalysed by NAD(P)H-flavin reductase: fre.
  D-Sorbitol <=> Sorbitol 6-phosphate. Protein N(pi)-phospho-L-histidine + D-Sorbitol <=> Protein histidine + Sorbitol 6-phosphate (R05820, EC 2.7.1.198). Catalysed by glucitol/sorbitol PTS system EIIA component: srlB (QRD42_00290); glucitol/sorbitol PTS system EIIB component: QRD42_00285; glucitol/sorbitol PTS system EIIC component: srlA (QRD42_00280).
  Sorbitol 6-phosphate <=> D-Fructose 6-phosphate. Sorbitol 6-phosphate + NAD+ <=> D-Fructose 6-phosphate + NADH + H+ (R07133, EC 1.1.1.140). Catalysed by sorbitol-6-phosphate 2-dehydrogenase: srlD (QRD42_00295).
  L-Allothreonine <=> Glycine. L-Allothreonine <=> Glycine + Acetaldehyde (R06171, EC 4.1.2.48). Catalysed by threonine aldolase: ltaE.
  1-(1-Alkenyl)-sn-glycero-3-phosphoethanolamine <=> O-1-Alk-1-enyl-2-acyl-sn-glycero-3-phosphoethanolamine. O-1-Alk-1-enyl-2-acyl-sn-glycero-3-phosphoethanolamine + H2O <=> 1-(1-Alkenyl)-sn-glycero-3-phosphoethanolamine + Carboxylate (R07379, EC 3.1.1.4). Catalysed by phospholipase A1/A2: pldA.
  (R)-Lipoate <=> Lipoyl-AMP. ATP + (R)-Lipoate <=> Diphosphate + Lipoyl-AMP (R07770, EC 6.3.1.20). Catalysed by lipoate---protein ligase: QRD42_07815.
  4-Fluoromuconolactone <=> 2-Maleylacetate. 4-Fluoromuconolactone + H2O <=> 2-Maleylacetate + Hydrofluoric acid (R08121, EC 3.1.1.45). Catalysed by carboxymethylenebutenolidase: QRD42_05985.
  Reduced riboflavin <=> Riboflavin. Reduced riboflavin + NAD+ <=> Riboflavin + NADH + H+ (R09750, EC 1.5.1.41). Catalysed by NAD(P)H-flavin reductase: fre.
  Linamarin <=> Acetone cyanohydrin. Linamarin + H2O <=> Acetone cyanohydrin + beta-D-Glucose (R10040, EC 3.2.1.21). Catalysed by beta-glucosidase: bglX.
  Biotin sulfoxide <=> Biotin. Biotin sulfoxide + NADPH + H+ <=> Biotin + NADP+ + H2O (R10127, EC 1.-.-.-). Catalysed by biotin/methionine sulfoxide reductase: QRD42_05765.
  Propane-1,2-diol <=> Hydroxyacetone. Propane-1,2-diol + NAD+ <=> Hydroxyacetone + NADH + H+ (R10717, EC 1.1.1.6). Catalysed by glycerol dehydrogenase: QRD42_05470.
  L-Allothreonine <=> L-2-Amino-3-oxobutanoic acid. L-Allothreonine + NADP+ <=> L-2-Amino-3-oxobutanoic acid + NADPH + H+ (R10851, EC 1.1.1.381). Catalysed by 3-hydroxy acid dehydrogenase / malonic semialdehyde reductase: ydfG.
  (S)-2-Aminobutanoate <=> 2-Oxobutanoate. (S)-2-Aminobutanoate + 2-Oxoglutarate <=> 2-Oxobutanoate + L-Glutamate (R10991, EC 2.6.1.42). Catalysed by branched-chain amino acid aminotransferase: QRD42_05615.
  (S)-2-Aminobutanoate <=> gamma-L-Glutamyl-L-2-aminobutyrate. ATP + L-Glutamate + (S)-2-Aminobutanoate <=> ADP + Orthophosphate + gamma-L-Glutamyl-L-2-aminobutyrate (R10993, EC 6.3.2.2). Catalysed by glutamate---cysteine ligase: gshA.
  gamma-L-Glutamyl-L-2-aminobutyrate <=> Ophthalmate. ATP + gamma-L-Glutamyl-L-2-aminobutyrate + Glycine <=> ADP + Orthophosphate + Ophthalmate (R10994, EC 6.3.2.3). Catalysed by glutathione synthase: gshB.
  (R)-Lipoate <=> Enzyme N6-(lipoyl)lysine. ATP + (R)-Lipoate + [Lipoyl-carrier protein]-L-lysine <=> Protein N6-(lipoyl)lysine + AMP + Diphosphate (R11143, EC 6.3.1.20). Catalysed by lipoate---protein ligase: QRD42_07815.
  H. pylori KDO2-lipid IVA <=> Stearoyl-KDO2-lipid IVA. Octadecanoyl-[acyl-carrier protein] + H. pylori KDO2-lipid IVA <=> Stearoyl-KDO2-lipid IVA + Acyl-carrier protein (R12193, EC 2.3.1.-). Catalysed by Kdo2-lipid IVA lauroyltransferase/acyltransferase: QRD42_12770.
  Acyl-[acyl-carrier protein] <=> Acyl phosphate. Acyl-[acyl-carrier protein] + Orthophosphate <=> Acyl phosphate + Acyl-carrier protein (R12240, EC 2.3.1.274). Catalysed by phosphate acyltransferase: plsX (QRD42_12955).
  (R)-Lipoate <=> Lipoylprotein. ATP + (R)-Lipoate + Glycine cleavage system H <=> Lipoylprotein + AMP + Diphosphate (R12433, EC 6.3.1.20). Catalysed by lipoate---protein ligase: QRD42_07815.
  Dihydrolipoate <=> Dihydrolipoyl-AMP. ATP + Dihydrolipoate <=> Dihydrolipoyl-AMP + Diphosphate (R12434). Catalysed by lipoate---protein ligase: QRD42_07815.
  Daidzin <=> Daidzein. Daidzin + H2O <=> Daidzein + beta-D-Glucose (R13051, EC 3.2.1.21). Catalysed by beta-glucosidase: bglX.
  D-Cysteate <=> Pyruvate. D-Cysteate + H2O <=> Pyruvate + HSO3- + Ammonia (R13759). Catalysed by L-cysteate sulfo-lyase: QRD42_06945.
  Acyl-[acyl-carrier protein] + Malonyl-[acyl-carrier protein] <=> 3-Oxoacyl-[acyl-carrier protein] + CO2 + Acyl-carrier protein (R02768, EC 2.3.1.179, 2.3.1.41). Catalysed by 3-oxoacyl-[acyl-carrier-protein] synthase I: fabB; 3-oxoacyl-[acyl-carrier-protein] synthase II: fabF.

Other genes on the map:
  cydX (QRD42_11275): (GenBank) cytochrome bd-I oxidase subunit CydX [K00424; EC 7.1.1.7]
  atpB (QRD42_04875): (GenBank) F0F1 ATP synthase subunit A [K02108]
  atpF (QRD42_04865): (GenBank) F0F1 ATP synthase subunit B [K02109]
  atpE (QRD42_04870): (GenBank) F0F1 ATP synthase subunit C [K02110]
  atpA (QRD42_04855): (GenBank) F0F1 ATP synthase subunit alpha [K02111; EC 7.1.2.2, 7.2.2.1]
  atpD (QRD42_04845): (GenBank) F0F1 ATP synthase subunit beta [K02112; EC 7.1.2.2, 7.2.2.1]
  atpH (QRD42_04860): (GenBank) F0F1 ATP synthase subunit delta [K02113]
  QRD42_04840: F0F1 ATP synthase subunit epsilon [K02114]
  atpG (QRD42_04850): (GenBank) F0F1 ATP synthase subunit gamma [K02115]
  QRD42_09590: cytochrome o ubiquinol oxidase subunit III [K02299]
  QRD42_09585: cytochrome o ubiquinol oxidase subunit IV [K02300]
  QRD42_06385: glucosamine-6-phosphate deaminase [K02564; EC 3.5.99.6]
  nagB (QRD42_10840): (GenBank) glucosamine-6-phosphate deaminase [K02564; EC 3.5.99.6]
  rfaC (QRD42_04375): (GenBank) lipopolysaccharide heptosyltransferase RfaC [K02841; EC 2.4.99.23]
  rfaF (QRD42_04370): (GenBank) ADP-heptose--LPS heptosyltransferase RfaF [K02843; EC 2.4.99.24]
  QRD42_04385: glycosyltransferase family 4 protein [K02844; EC 2.4.1.-]
  rfaQ (QRD42_04380): (GenBank) putative lipopolysaccharide heptosyltransferase III [K02849; EC 2.4.99.25]
  ftsI (QRD42_08335): (GenBank) peptidoglycan glycosyltransferase FtsI [K03587; EC 3.4.16.4]
  ftsI (QRD42_16110): (GenBank) peptidoglycan glycosyltransferase FtsI [K03587; EC 3.4.16.4]
  mtgA (QRD42_02580): (GenBank) monofunctional biosynthetic peptidoglycan transglycosylase [K03814; EC 2.4.99.28]
  QRD42_13050: NAD(P)/FAD-dependent oxidoreductase [K03885; EC 1.6.5.9]
  mrcB (QRD42_08620): (GenBank) bifunctional glycosyl transferase/transpeptidase [K05365; EC 2.4.99.28, 3.4.16.4]
  mrcA (QRD42_03480): (GenBank) peptidoglycan glycosyltransferase/peptidoglycan DD-transpeptidase MrcA [K05366; EC 2.4.99.28, 3.4.16.4]
  pbpC (QRD42_19050): (GenBank) peptidoglycan glycosyltransferase PbpC [K05367; EC 2.4.99.28]
  mrdA (QRD42_10680): (GenBank) peptidoglycan DD-transpeptidase MrdA [K05515; EC 3.4.16.4]
  dacA (QRD42_10665): (GenBank) D-alanyl-D-alanine carboxypeptidase DacA [K07258; EC 3.4.16.4]
  dacC (QRD42_11955): (GenBank) serine-type D-Ala-D-Ala carboxypeptidase [K07258; EC 3.4.16.4]
  dacD (QRD42_17260): (GenBank) serine-type D-Ala-D-Ala carboxypeptidase DacD [K07258; EC 3.4.16.4]
  dacB (QRD42_02455): (GenBank) serine-type D-Ala-D-Ala carboxypeptidase [K07259; EC 3.4.16.4, 3.4.21.-]
  QRD42_05065: alpha-glucosidase [K15922; EC 3.2.1.199]
  QRD42_02330: SCP2 domain-containing protein [K24843]

Modules complete in this genome:
  Valine/isoleucine biosynthesis, pyruvate => valine / 2-oxobutanoate => isoleucine (M00019)
  Serine biosynthesis, glycerate-3P => serine (M00020)
  Cysteine biosynthesis, serine => cysteine (M00021)
  Shikimate pathway, phosphoenolpyruvate + erythrose-4P => chorismate (M00022)
  Tryptophan biosynthesis, chorismate => tryptophan (M00023)
  Phenylalanine biosynthesis, chorismate => phenylpyruvate => phenylalanine (M00024)
  Tyrosine biosynthesis, chorismate => HPP => tyrosine (M00025)
  Riboflavin biosynthesis, plants and bacteria, GTP => riboflavin/FMN/FAD (M00125)
  Tetrahydrofolate biosynthesis, GTP => THF (M00126)
  Fumarate reductase, prokaryotes (M00150)
  C10-C20 isoprenoid biosynthesis, bacteria (M00364)
  Histidine biosynthesis, PRPP => histidine (M00026)
  Ornithine biosynthesis, glutamate => ornithine (M00028)
  Thiamine biosynthesis, prokaryotes, AIR (+ DXP/tyrosine) => TMP/TPP (M00127)
  De novo purine biosynthesis, PRPP + glutamine => IMP (M00048)
  Adenine ribonucleotide biosynthesis, IMP => ADP,ATP (M00049)
  Guanine ribonucleotide biosynthesis, IMP => GDP,GTP (M00050)
  De novo pyrimidine biosynthesis, glutamine (+ PRPP) => UMP (M00051)
  Pyrimidine ribonucleotide biosynthesis, UMP => UDP/UTP,CDP/CTP (M00052)
  Deoxyribonucleotide biosynthesis, ADP/GDP/CDP/UDP => dATP/dGTP/dCTP/dUTP (M00053)
  Methionine salvage pathway (M00034)
  beta-Oxidation, acyl-CoA synthesis (M00086)
  Polyamine biosynthesis, arginine => agmatine => putrescine => spermidine (M00133)
  KDO2-lipid A biosynthesis, Raetz pathway, LpxL-LpxM type (M00060)
  Glucuronate degradation, glucuronate => pyruvate + glyceraldehyde-3P (M00061)
  CMP-KDO biosynthesis, ribulose-5P => CMP-KDO (M00063)
  ADP-LDmanHep biosynthesis, sedoheptulose-7P => ADP-LDmanHep (M00064)
  Cytochrome bd ubiquinol oxidase (M00153)
  NADH:quinone oxidoreductase, prokaryotes (M00144)
  Succinate dehydrogenase, prokaryotes (M00149)
  Citrate cycle, first carbon oxidation, oxaloacetate => 2-oxoglutarate (M00010)
  Citrate cycle, second carbon oxidation, 2-oxoglutarate => oxaloacetate (M00011)
  Glyoxylate cycle (M00012)
  Glycolysis, core module involving three-carbon compounds (M00002)
  Gluconeogenesis, oxaloacetate => fructose-6P (M00003)
  Pentose phosphate pathway (Pentose phosphate cycle) (M00004)
  PRPP biosynthesis, ribose-5P => PRPP (M00005)
  Pentose phosphate pathway, oxidative phase, glucose-6P => ribulose-5P (M00006)
  Glycolysis (Embden-Meyerhof pathway), glucose => pyruvate (M00001)
  NAD biosynthesis, aspartate => quinolinate => NAD (M00115)
  Menaquinone biosynthesis, chorismate (+ polyprenyl-PP) => menaquinol (M00116)
  Ubiquinone biosynthesis, prokaryotes, chorismate (+ polyprenyl-PP) => ubiquinol (M00117)
  Glutathione biosynthesis, glutamate => glutathione (M00118)
  Pantothenate biosynthesis, valine/L-aspartate => pantothenate (M00119)
  Pentose phosphate pathway, non-oxidative phase, fructose-6P => ribose-5P (M00007)
  Entner-Doudoroff pathway, glucose-6P => glyceraldehyde-3P + pyruvate (M00008)
  Citrate cycle (TCA cycle, Krebs cycle) (M00009)
  Proline biosynthesis, glutamate => proline (M00015)
  Lysine biosynthesis, succinyl-DAP pathway, aspartate => lysine (M00016)
  Methionine biosynthesis, aspartate => homoserine => methionine (M00017)
  Threonine biosynthesis, aspartate => homoserine => threonine (M00018)
  Coenzyme A biosynthesis, pantothenate => CoA (M00120)
  Heme biosynthesis, plants and bacteria, glutamate => heme (M00121)
  Cobalamin biosynthesis, cobyrinate a,c-diamide => cobalamin (M00122)
  Biotin biosynthesis, pimeloyl-ACP/CoA => biotin (M00123)
  Pyridoxal phosphate biosynthesis, erythrose-4P => pyridoxal-P (M00124)
  C5 isoprenoid biosynthesis, non-mevalonate pathway (M00096)
  Lycopene biosynthesis, geranylgeranyl-PP => lycopene (M00097)
  Assimilatory sulfate reduction, sulfate => H2S (M00176)
  UDP-Glc biosynthesis, Glc => UDP-Glc (M00549)
  Ascorbate degradation, ascorbate => D-xylulose-5P (M00550)
  Glycine cleavage system (M00621)
  Galactose degradation, Leloir pathway, galactose => alpha-D-glucose-1P (M00632)
  Cytochrome o ubiquinol oxidase (M00417)
  Assimilatory nitrate reduction, nitrate => ammonia (M00531)
  UDP-Gal biosynthesis, Gal => UDP-Gal (M00554)
  Dissimilatory nitrate reduction, nitrate => ammonia (M00530)
  Trehalose biosynthesis, D-glucose-1P => trehalose (M00565)
  Isoleucine biosynthesis, threonine => 2-oxobutanoate => isoleucine (M00570)
  Pimeloyl-ACP biosynthesis, BioC-BioH pathway, malonyl-ACP => pimeloyl-ACP (M00572)
  Galacturonate degradation, bacteria, galacturonate => pyruvate + glyceraldehyde-3P (M00631)
  F-type ATPase, prokaryotes and chloroplasts (M00157)
  Phosphate acetyltransferase-acetate kinase pathway, acetyl-CoA => acetate (M00579)
  Fatty acid biosynthesis, initiation (M00082)
  Fatty acid biosynthesis, elongation (M00083)
  CAM (Crassulacean acid metabolism), dark (M00168)
  Pyruvate oxidation, pyruvate => acetyl-CoA (M00307)
  beta-Oxidation (M00087)
  Phosphatidylethanolamine (PE) biosynthesis, PA => PS => PE (M00093)
  Arginine biosynthesis, ornithine => arginine (M00844)
  Siroheme biosynthesis, glutamyl-tRNA => siroheme (M00846)
  Glycogen degradation, glycogen => glucose-6P (M00855)
  dTDP-L-Rha biosynthesis, Glc-1P => dTDP-L-Rha (M00793)
  Glycogen biosynthesis, glucose-1P => glycogen/starch (M00854)
  Arginine succinyltransferase pathway, arginine => glutamate (M00879)
  Lipoic acid biosynthesis, plants and bacteria, octanoyl-ACP => dihydrolipoyl-E2/H (M00881)
  Molybdenum cofactor biosynthesis, GTP => molybdenum cofactor (M00880)
  Pyrimidine deoxyribonucleotide biosynthesis, UDP => dTTP (M00938)
  Proline degradation, proline => glutamate (M00970)
  UDP-GlcNAc biosynthesis, prokaryotes, Fru-6P => UDP-GlcNAc (M00909)
  Adenine ribonucleotide degradation, AMP => Urate (M00958)
  Thiamine salvage pathway, HMP/HET => TMP (M00899)
  Ubiquinone biosynthesis, O2-independent, prokaryotes, chorismate (+ polyprenyl-PP) => ubiquinol (M00989)
  UDP-MurNAc biosynthesis, Fru-6P => UDP-MurNAc (M00995)
  GDP-L-Fuc biosynthesis, GDP-Man => GDP-L-Fuc (M01016)
  PreQ1 biosynthesis, GTP => 7-Aminomethyl-7-deazaguanine (M00988)
  UDP-GlcA/GalA biosynthesis, UDP-Glc => UDP-GlcA => UDP-GalA (M00999)
  Sulfoquinovose degradation, sulfoglycolytic Embden-Meyerhof pathway, beta-sulfoquinovose => (S)-DHPS (M01049)
  UDP-ManNAcA biosynthesis, UDP-GlcNAc => UDP-ManNAcA (M01014)
  dTDP-D-Fuc4NAc biosynthesis, Glc-1P => dTDP-D-Fuc4NAc (M01025)
  Zeaxanthin biosynthesis, lycopene => beta-carotene => zeaxanthin (M01045)
  GDP-Man biosynthesis, Fru-6P => GDP-Man (M01000)
